One subsystem of Smeli (Unsaif/metabolic_modelling_advancements), a genome-scale metabolic model of Sinorhizobium meliloti 1021: 3 reactions and 5 genes.
The model file names no subsystems; reactions are grouped by the subsystem or pathway that their identifiers have in BiGG, VMH, KEGG or MetaCyc, so a group may be only a fragment of its pathway.

1. Acyl-CoA dehydrogenase (butanoyl-CoA), EC 1.3.99.2
   Crotonoyl-CoA + H+ + NADH => Butanoyl-CoA + NAD+  (cytosol)
   Genes: NP_436012.2 or NP_436387.1 or NP_437985.1

2. Acyl-CoA dehydrogenase (hexanoyl-CoA), EC 1.3.1.44
   H+ + Trans-Hex-2-enoyl-CoA + NADH => Hexanoyl-CoA (n-C6:0CoA) + NAD+  (cytosol)
   Genes: NP_436012.2 or NP_436387.1

3. Fatty acid  CoA ligase  tetradecanoate
   ATP + CoA + Tetradecanoate (n-C14:0) => AMP + Diphosphate + Tetradecanoyl-CoA (n-C14:0CoA)  (cytosol)
   Genes: NP_384993.1 or NP_435326.1

Genes: NP_436012.2, NP_436387.1, NP_437985.1, NP_384993.1, NP_435326.1

Subsystem: Fatty Acid Degradation